# RNA polymerase - Streptococcus equi subsp. zooepidemicus CY
KEGG pathway sequ03020
Organism: Streptococcus equi subsp. zooepidemicus CY (Prokaryotes > Bacteria > Bacilli > Streptococcus)
Projected from a reference pathway through KEGG orthologs, so not all of it need apply to this organism.
Class: Genetic Information Processing > Transcription

## Genes
  Q426_08775: DNA-directed RNA polymerase subunit beta [K03043; EC 2.7.7.6]
  Q426_08770: DNA-directed RNA polymerase subunit beta' [K03046; EC 2.7.7.6]
  Q426_08935: DNA-directed RNA polymerase subunit alpha [K03040; EC 2.7.7.6]
  Q426_01040: DNA-directed RNA polymerase subunit omega [K03060; EC 2.7.7.6]
